A KEGG organism pathway
Organism: Neisseria meningitidis NZ-05/33 (serogroup B) (Prokaryotes > Bacteria > Betaproteobacteria > Neisseria)
Projected from a reference pathway through KEGG orthologs, so not all of it need apply to this organism.

[Reaction sequence 1]
(1) 5-Phospho-alpha-D-ribose 1-diphosphate + L-Glutamine => 5-Phosphoribosylamine. 5-Phosphoribosylamine + Diphosphate + L-Glutamate <=> L-Glutamine + 5-Phospho-alpha-D-ribose 1-diphosphate + H2O (R01072, EC 2.4.2.14). Catalysed by amidophosphoribosyltransferase: purF (NMBNZ0533_0737).
(2) 5-Phosphoribosylamine => 5'-Phosphoribosylglycinamide. ATP + 5-Phosphoribosylamine + Glycine <=> ADP + Orthophosphate + 5'-Phosphoribosylglycinamide (R04144, EC 6.3.4.13). Catalysed by phosphoribosylamine---glycine ligase: purD (NMBNZ0533_2077).
(3) 5'-Phosphoribosylglycinamide => 5'-Phosphoribosyl-N-formylglycinamide. 10-Formyltetrahydrofolate + 5'-Phosphoribosylglycinamide <=> Tetrahydrofolate + 5'-Phosphoribosyl-N-formylglycinamide (R04325, EC 2.1.2.2). Catalysed by phosphoribosylglycinamide formyltransferase 1: purN (NMBNZ0533_1539).
(4) 5'-Phosphoribosyl-N-formylglycinamide => 2-(Formamido)-N1-(5'-phosphoribosyl)acetamidine. ATP + 5'-Phosphoribosyl-N-formylglycinamide + L-Glutamine + H2O <=> ADP + Orthophosphate + 2-(Formamido)-N1-(5'-phosphoribosyl)acetamidine + L-Glutamate (R04463, EC 6.3.5.3). Catalysed by phosphoribosylformylglycinamidine synthase: purL (NMBNZ0533_0327).
(5) 2-(Formamido)-N1-(5'-phosphoribosyl)acetamidine => Aminoimidazole ribotide. ATP + 2-(Formamido)-N1-(5'-phosphoribosyl)acetamidine <=> ADP + Orthophosphate + Aminoimidazole ribotide (R04208, EC 6.3.3.1). Catalysed by phosphoribosylformylglycinamidine cyclo-ligase: purM (NMBNZ0533_1217).
(6) Aminoimidazole ribotide => 5-Carboxyamino-1-(5-phospho-D-ribosyl)imidazole. ATP + Aminoimidazole ribotide + HCO3- <=> ADP + Orthophosphate + 5-Carboxyamino-1-(5-phospho-D-ribosyl)imidazole (R07404, EC 6.3.4.18). Catalysed by 5-(carboxyamino)imidazole ribonucleotide synthase: purK (NMBNZ0533_1072).
(7) 5-Carboxyamino-1-(5-phospho-D-ribosyl)imidazole <=> 1-(5-Phospho-D-ribosyl)-5-amino-4-imidazolecarboxylate (R07405, EC 5.4.99.18). Catalysed by 5-(carboxyamino)imidazole ribonucleotide mutase: purE (NMBNZ0533_1417).
(8) 1-(5-Phospho-D-ribosyl)-5-amino-4-imidazolecarboxylate <=> 1-(5'-Phosphoribosyl)-5-amino-4-(N-succinocarboxamide)-imidazole. ATP + 1-(5-Phospho-D-ribosyl)-5-amino-4-imidazolecarboxylate + L-Aspartate <=> ADP + Orthophosphate + 1-(5'-Phosphoribosyl)-5-amino-4-(N-succinocarboxamide)-imidazole (R04591, EC 6.3.2.6). Catalysed by phosphoribosylaminoimidazole-succinocarboxamide synthase: purC (NMBNZ0533_0808).
(9) 1-(5'-Phosphoribosyl)-5-amino-4-(N-succinocarboxamide)-imidazole <=> 1-(5'-Phosphoribosyl)-5-amino-4-imidazolecarboxamide. 1-(5'-Phosphoribosyl)-5-amino-4-(N-succinocarboxamide)-imidazole <=> Fumarate + 1-(5'-Phosphoribosyl)-5-amino-4-imidazolecarboxamide (R04559, EC 4.3.2.2). Catalysed by adenylosuccinate lyase: purB (NMBNZ0533_0286).
(10) 1-(5'-Phosphoribosyl)-5-amino-4-imidazolecarboxamide => 1-(5'-Phosphoribosyl)-5-formamido-4-imidazolecarboxamide. 10-Formyltetrahydrofolate + 1-(5'-Phosphoribosyl)-5-amino-4-imidazolecarboxamide <=> Tetrahydrofolate + 1-(5'-Phosphoribosyl)-5-formamido-4-imidazolecarboxamide (R04560, EC 2.1.2.3). Catalysed by phosphoribosylaminoimidazolecarboxamide formyltransferase / IMP cyclohydrolase: purH (NMBNZ0533_1031).
(11) 1-(5'-Phosphoribosyl)-5-formamido-4-imidazolecarboxamide <=> IMP. IMP + H2O <=> 1-(5'-Phosphoribosyl)-5-formamido-4-imidazolecarboxamide (R01127, EC 3.5.4.10). Catalysed by phosphoribosylaminoimidazolecarboxamide formyltransferase / IMP cyclohydrolase: purH.

[Reaction sequence 2]
(1) IMP => Xanthosine 5'-phosphate. IMP + NAD+ + H2O <=> Xanthosine 5'-phosphate + NADH + H+ (R01130, EC 1.1.1.205). Catalysed by IMP dehydrogenase: guaB (NMBNZ0533_1175).
(2) Xanthosine 5'-phosphate => GMP. ATP + Xanthosine 5'-phosphate + Ammonia <=> AMP + Diphosphate + GMP (R01230, EC 6.3.5.2). Catalysed by GMP synthase (glutamine-hydrolysing): guaA (NMBNZ0533_0409). Alternatively: ATP + Xanthosine 5'-phosphate + L-Glutamine + H2O <=> AMP + Diphosphate + GMP + L-Glutamate (R01231, EC 6.3.5.2). Catalysed by GMP synthase (glutamine-hydrolysing): guaA.
(3) GMP <=> GDP. ATP + GMP <=> ADP + GDP (R00332, EC 2.7.4.8). Catalysed by guanylate kinase: gmk (NMBNZ0533_1639).
(4) GDP <=> GTP. ATP + GDP <=> ADP + GTP (R00330, EC 2.7.4.6). Catalysed by nucleoside-diphosphate kinase: ndk (NMBNZ0533_1296).

[Reaction sequence 3]
(1) IMP => N6-(1,2-Dicarboxyethyl)-AMP. GTP + IMP + L-Aspartate <=> GDP + Orthophosphate + N6-(1,2-Dicarboxyethyl)-AMP (R01135, EC 6.3.4.4). Catalysed by adenylosuccinate synthase: purA (NMBNZ0533_0862).
(2) N6-(1,2-Dicarboxyethyl)-AMP => AMP. N6-(1,2-Dicarboxyethyl)-AMP <=> Fumarate + AMP (R01083, EC 4.3.2.2). Catalysed by adenylosuccinate lyase: purB.
(3) AMP <=> ADP. ATP + AMP <=> 2 ADP (R00127, EC 2.7.4.3). Catalysed by adenylate kinase: adk (NMBNZ0533_0870).
(4) ADP <=> ATP. ATP + NDP <=> ADP + Nucleoside triphosphate (R00331, EC 2.7.4.6). Catalysed by nucleoside-diphosphate kinase: ndk.

[Reaction sequence 4]
(1) ADP => dADP. dADP + Thioredoxin disulfide + H2O <=> Thioredoxin + ADP (R02017, EC 1.17.4.1). Catalysed by ribonucleoside-diphosphate reductase alpha chain: nrdA (NMBNZ0533_1281); ribonucleoside-diphosphate reductase beta chain: nrdB (NMBNZ0533_1278).
(2) dADP <=> dATP. ATP + dADP <=> ADP + dATP (R01137, EC 2.7.4.6). Catalysed by nucleoside-diphosphate kinase: ndk.
(3) New starting compound: GDP => dGDP. dGDP + Thioredoxin disulfide + H2O <=> GDP + Thioredoxin (R02019, EC 1.17.4.1). Catalysed by ribonucleoside-diphosphate reductase alpha chain: nrdA; ribonucleoside-diphosphate reductase beta chain: nrdB.
(4) dGDP <=> dGTP. ATP + dGDP <=> ADP + dGTP (R01857, EC 2.7.4.6). Catalysed by nucleoside-diphosphate kinase: ndk.
(5) New starting compound: CDP => dCDP. dCDP + Thioredoxin disulfide + H2O <=> Thioredoxin + CDP (R02024, EC 1.17.4.1). Catalysed by ribonucleoside-diphosphate reductase alpha chain: nrdA; ribonucleoside-diphosphate reductase beta chain: nrdB.
(6) dCDP => dCTP. ATP + dCDP <=> ADP + dCTP (R02326, EC 2.7.4.6). Catalysed by nucleoside-diphosphate kinase: ndk.
(7) New starting compound: UDP => dUDP. dUDP + Thioredoxin disulfide + H2O <=> Thioredoxin + UDP (R02018, EC 1.17.4.1). Catalysed by ribonucleoside-diphosphate reductase alpha chain: nrdA; ribonucleoside-diphosphate reductase beta chain: nrdB.
(8) dUDP => dUTP. ATP + dUDP <=> ADP + dUTP (R02331, EC 2.7.4.6). Catalysed by nucleoside-diphosphate kinase: ndk.

[Reaction sequence 5 (genes listed for only part of it)]
(1) AMP => IMP. Reaction R00181. No gene is listed for this step.
(2) IMP => Inosine. IMP + H2O <=> Inosine + Orthophosphate (R01126, EC 3.1.3.5). Catalysed by 5'/3'-nucleotidase: surE (NMBNZ0533_1459).
(3) From the substrate of step 1: AMP => Adenosine. AMP + H2O <=> Adenosine + Orthophosphate (R00183, EC 3.1.3.5). Catalysed by 5'/3'-nucleotidase: surE.
(4) Adenosine => Inosine. Adenosine + H2O <=> Inosine + Ammonia (R01560, EC 3.5.4.4). Catalysed by purine-nucleoside/S-methyl-5'-thioadenosine phosphorylase / adenosine deaminase: NMBNZ0533_0752.
(5) Inosine <=> Hypoxanthine. Inosine + Orthophosphate <=> Hypoxanthine + alpha-D-Ribose 1-phosphate (R01863, EC 2.4.2.1). Catalysed by purine-nucleoside/S-methyl-5'-thioadenosine phosphorylase / adenosine deaminase: NMBNZ0533_0752.
(6) Hypoxanthine => Xanthine. Reaction R01768 or R01769. No gene is listed for this step.
(7) Xanthine => Urate. Reaction R02103 or R02107. No gene is listed for this step.

[Reaction sequence 6 (genes listed for only part of it)]
(1) GMP => Guanosine. GMP + H2O <=> Guanosine + Orthophosphate (R01227, EC 3.1.3.5). Catalysed by 5'/3'-nucleotidase: surE.
(2) Guanosine <=> Guanine. Guanosine + Orthophosphate <=> Guanine + alpha-D-Ribose 1-phosphate (R02147, EC 2.4.2.1). Catalysed by purine-nucleoside/S-methyl-5'-thioadenosine phosphorylase / adenosine deaminase: NMBNZ0533_0752.
(3) Guanine => Xanthine. Reaction R01676. No gene is listed for this step.
(4) Xanthine => Urate. Reaction R02103 or R02107. No gene is listed for this step.

[Further reactions]
* D-Ribose 5-phosphate => 5-Phospho-alpha-D-ribose 1-diphosphate. ATP + D-Ribose 5-phosphate <=> AMP + 5-Phospho-alpha-D-ribose 1-diphosphate (R01049, EC 2.7.6.1). Catalysed by ribose-phosphate pyrophosphokinase: prs (NMBNZ0533_0922).
* 1-(5'-Phosphoribosyl)-5-amino-4-imidazolecarboxamide <=> 5-Amino-4-imidazolecarboxyamide. 1-(5'-Phosphoribosyl)-5-amino-4-imidazolecarboxamide + Diphosphate <=> 5-Amino-4-imidazolecarboxyamide + 5-Phospho-alpha-D-ribose 1-diphosphate (R04378, EC 2.4.2.7). Catalysed by adenine phosphoribosyltransferase: apt (NMBNZ0533_1640).
* Hypoxanthine => IMP. IMP + Diphosphate <=> Hypoxanthine + 5-Phospho-alpha-D-ribose 1-diphosphate (R01132, EC 2.4.2.8). Catalysed by hypoxanthine phosphoribosyltransferase: hpt (NMBNZ0533_1979).
* dAMP <=> dADP. ATP + dAMP <=> ADP + dADP (R01547, EC 2.7.4.3). Catalysed by adenylate kinase: adk.
* dAMP <=> Deoxyadenosine. dAMP + H2O <=> Deoxyadenosine + Orthophosphate (R02088, EC 3.1.3.5). Catalysed by 5'/3'-nucleotidase: surE.
* AMP <=> Adenine. AMP + Diphosphate <=> Adenine + 5-Phospho-alpha-D-ribose 1-diphosphate (R00190, EC 2.4.2.7). Catalysed by adenine phosphoribosyltransferase: apt.
* Adenosine <=> Adenine. Adenosine + Orthophosphate <=> Adenine + alpha-D-Ribose 1-phosphate (R01561, EC 2.4.2.1). Catalysed by purine-nucleoside/S-methyl-5'-thioadenosine phosphorylase / adenosine deaminase: NMBNZ0533_0752.
* Xanthine => Xanthosine 5'-phosphate. Xanthosine 5'-phosphate + Diphosphate <=> Xanthine + 5-Phospho-alpha-D-ribose 1-diphosphate (R02142, EC 2.4.2.8). Catalysed by hypoxanthine phosphoribosyltransferase: hpt.
* Xanthosine 5'-phosphate => Xanthosine. Xanthosine 5'-phosphate + H2O <=> Xanthosine + Orthophosphate (R02719, EC 3.1.3.5). Catalysed by 5'/3'-nucleotidase: surE.
* P1,P4-Bis(5'-adenosyl)tetraphosphate => ADP. P1,P4-Bis(5'-adenosyl)tetraphosphate + H2O <=> 2 ADP (R00125, EC 3.6.1.41). Catalysed by bis(5'-nucleosyl)-tetraphosphatase (symmetrical): apaH (NMBNZ0533_0708).
* Guanine => GMP. GMP + Diphosphate <=> Guanine + 5-Phospho-alpha-D-ribose 1-diphosphate (R01229, EC 2.4.2.8). Catalysed by hypoxanthine phosphoribosyltransferase: hpt.
* dGTP => dGMP. dGTP + H2O <=> dGMP + Diphosphate (R01855, EC 3.6.1.-). Catalysed by XTP/dITP diphosphohydrolase: rdgB (NMBNZ0533_0681).
* dGMP <=> Deoxyguanosine. dGMP + H2O <=> Deoxyguanosine + Orthophosphate (R01968, EC 3.1.3.5). Catalysed by 5'/3'-nucleotidase: surE.
* dGMP <=> dGDP. ATP + dGMP <=> ADP + dGDP (R02090, EC 2.7.4.8). Catalysed by guanylate kinase: gmk.
* N6-Succino-2-amino-2'-deoxyadenylate => dZMP. N6-Succino-2-amino-2'-deoxyadenylate <=> dZMP + Fumarate (R12851, EC 4.3.2.2). Catalysed by adenylosuccinate lyase: purB.
* dZMP => dZDP. dZMP + ATP <=> dZDP + ADP (R12852, EC 2.7.4.8). Catalysed by guanylate kinase: gmk.
* dZDP => dZTP. dZDP + ATP <=> dZTP + ADP (R12853, EC 2.7.4.6). Catalysed by nucleoside-diphosphate kinase: ndk.
* GTP => Guanosine 3'-diphosphate 5'-triphosphate. ATP + GTP <=> AMP + Guanosine 3'-diphosphate 5'-triphosphate (R00429, EC 2.7.6.5). Catalysed by GTP pyrophosphokinase: relA (NMBNZ0533_1708); GTP diphosphokinase / guanosine-3',5'-bis(diphosphate) 3'-diphosphatase: spoT (NMBNZ0533_1637).
* Guanosine 3'-diphosphate 5'-triphosphate <=> Guanosine 3',5'-bis(diphosphate). Guanosine 3'-diphosphate 5'-triphosphate + H2O <=> Guanosine 3',5'-bis(diphosphate) + Orthophosphate (R03409, EC 3.6.1.11, 3.6.1.40). Catalysed by exopolyphosphatase / guanosine-5'-triphosphate,3'-diphosphate pyrophosphatase: ppx (NMBNZ0533_1446).
* Guanosine 3',5'-bis(diphosphate) <=> GDP. Guanosine 3',5'-bis(diphosphate) + H2O <=> GDP + Diphosphate (R00336, EC 3.1.7.2). Catalysed by GTP diphosphokinase / guanosine-3',5'-bis(diphosphate) 3'-diphosphatase: spoT.
* IDP <=> ITP. ATP + IDP <=> ADP + ITP (R00722, EC 2.7.4.6). Catalysed by nucleoside-diphosphate kinase: ndk.
* ITP => IMP. ITP + H2O <=> IMP + Diphosphate (R00720, EC 3.6.1.66). Catalysed by XTP/dITP diphosphohydrolase: rdgB.
* ADP-ribose => D-Ribose 5-phosphate. ADP-ribose + H2O <=> AMP + D-Ribose 5-phosphate (R01054, EC 3.6.1.13, 3.6.1.-). Catalysed by ADP-ribose diphosphatase: NMBNZ0533_1087.
* alpha-D-Ribose 1-phosphate <=> D-Ribose 5-phosphate (R01057, EC 5.4.2.2). Catalysed by phosphomannomutase / phosphoglucomutase: pgm (NMBNZ0533_0840).
* XTP => Xanthosine 5'-phosphate. XTP + H2O <=> Xanthosine 5'-phosphate + Diphosphate (R02720, EC 3.6.1.66). Catalysed by XTP/dITP diphosphohydrolase: rdgB.
* dIDP <=> dITP. ATP + dIDP <=> ADP + dITP (R03530, EC 2.7.4.6). Catalysed by nucleoside-diphosphate kinase: ndk.
* dITP => 2'-Deoxyinosine 5'-phosphate. dITP + H2O <=> 2'-Deoxyinosine 5'-phosphate + Diphosphate (R03531, EC 3.6.1.66). Catalysed by XTP/dITP diphosphohydrolase: rdgB.
* 3'-AMP => Adenosine. 3'-AMP + H2O <=> Adenosine + Orthophosphate (R01562, EC 3.1.3.6). Catalysed by 5'/3'-nucleotidase: surE.
* Guanosine 3'-phosphate => Guanosine. Guanosine 3'-phosphate + H2O <=> Guanosine + Orthophosphate (R02148, EC 3.1.3.6). Catalysed by 5'/3'-nucleotidase: surE.
* Sulfate => Adenylyl sulfate. ATP + Sulfate <=> Diphosphate + Adenylyl sulfate (R00529, EC 2.7.7.4). Catalysed by sulfate adenylyltransferase subunit 1: cysN (NMBNZ0533_1164); sulfate adenylyltransferase subunit 2: cysD (NMBNZ0533_1165).

This pathway is Purine metabolism - Neisseria meningitidis NZ-05/33 (serogroup B).
KEGG pathway nmz00230
Class: Metabolism > Nucleotide metabolism

[Modules complete in this genome]
* De novo purine biosynthesis, PRPP + glutamine => IMP (M00048)
* Adenine ribonucleotide biosynthesis, IMP => ADP,ATP (M00049)
* Guanine ribonucleotide biosynthesis, IMP => GDP,GTP (M00050)
* Deoxyribonucleotide biosynthesis, ADP/GDP/CDP/UDP => dATP/dGTP/dCTP/dUTP (M00053)
* PRPP biosynthesis, ribose-5P => PRPP (M00005)
